One subsystem of Shigella_3 (cgj-tang/MAMBO_MCMC_run), a genome-scale metabolic model of Shigella sonnei Ss046: 4 reactions and 1 gene.
The model file names no subsystems; reactions are grouped by the subsystem or pathway that their identifiers have in BiGG, VMH, KEGG or MetaCyc, so a group may be only a fragment of its pathway.

1. sinapoyl aldehyde:NAD oxidoreductase, EC 1.2.1.68
   H2O + NAD + Sinapaldehyde <-> NADH + 2 H+ + Sinapate  (cytosol_0)
   Genes: fig|300269.12.peg.2380

2. sinapoyl aldehyde:NADP oxidoreductase, EC 1.2.1.68
   H2O + NADP + Sinapaldehyde <-> NADPH + 2 H+ + Sinapate  (cytosol_0)
   Genes: fig|300269.12.peg.2380

3. Coniferyl aldehyde:NAD oxidoreductase, EC 1.2.1.68
   H2O + NAD + Ferulaldehyde <-> NADH + 2 H+ + Ferulate  (cytosol_0)
   Genes: fig|300269.12.peg.2380

4. Coniferyl aldehyde:NADP oxidoreductase, EC 1.2.1.68
   H2O + NADP + Ferulaldehyde <-> NADPH + 2 H+ + Ferulate  (cytosol_0)
   Genes: fig|300269.12.peg.2380

Subsystem: Phenylpropanoid biosynthesis